AGORA 1.03 Bifidobacterium stercoris DSM 24849: Vitamin B2 metabolism
Organism: Bifidobacterium stercoris DSM 24849
9 reactions and 8 genes.

1. 3,4-Dihydroxy-2-butanone-4-phosphate synthase (DB4PS), EC 4.1.99.12
   D-ribulose 5-phosphate(2-) → 3,4-dihydroxy-2-butanone 4-phosphate + Formate + H+  (cytosol)
   Genes: unknown gene and g.239977.CDS.1394

2. Ferroxidase (FERO), EC 1.16.3.1
   4 Fe2+ + 4 H+ + O2 → 4 Fe3+ + 2 H2O  (cytosol)
   Genes: g.239977.CDS.372

3. flavin reductase (NAD) (FLVRx), EC 1.5.1.36, 1.5.1.41
   H+ + NADH + Riboflavin → NAD+ + Reduced riboflavin  (cytosol)
   Genes: g.239977.CDS.1528

4. GTP cyclohydrolase II (GTPCII)
   GTP + 3 H2O → 2,5-Diamino-6-hydroxy-4-(5-phosphoribosylamino)-pyrimidine + Formate + 2 H+ + Diphosphate  (cytosol)
   Genes: g.239977.CDS.1394

5. diaminohydroxyphosphoribosylaminopyrimidine deaminase (DHPPDA)
   2,5-Diamino-6-hydroxy-4-(5-phosphoribosylamino)-pyrimidine + H2O + H+ → 5-Amino-6-(5-phosphoribosylamino)uracil + Ammonium  (cytosol)
   Genes: g.239977.CDS.1853 and g.239977.CDS.1853

6. 5-amino-6-(5-phosphoribosylamino)uracil reductase (APRAUR), EC 1.1.1.193
   5-Amino-6-(5-phosphoribosylamino)uracil + H+ + NADPH → 5-Amino-6-(5-phosphoribitylamino)uracil + NADP+  (cytosol)
   Genes: g.239977.CDS.1853 or g.239977.CDS.1853

7. GTP diphosphokinase (GTPDPK), EC 2.7.6.5
   ATP + GTP → AMP + Guanosine 3-diphosphate 5-triphosphate + H+  (cytosol)
   Genes: g.239977.CDS.742 or (g.239977.CDS.892 or g.239977.CDS.377)

8. Riboflavin Kinase (RBFK), EC 2.7.1.26
   ATP + Riboflavin → ADP + FMN + H+  (cytosol)
   Genes: g.239977.CDS.1881 and g.239977.CDS.1881

9. FMN Adenylyltransferase (FMNAT), EC 2.7.7.2
   ATP + FMN + H+ → FAD + Diphosphate  (cytosol)
   Genes: g.239977.CDS.1881 and g.239977.CDS.1881

Genes: g.239977.CDS.1853, g.239977.CDS.1394, g.239977.CDS.372, g.239977.CDS.1528, g.239977.CDS.1881, g.239977.CDS.742, g.239977.CDS.892, g.239977.CDS.377